Path2Models BMID000000141617: Streptomycin biosynthesis
Organism: Lactobacillus rhamnosus (strain Lc 705)
8 reactions and 15 genes.
The model assigns no subsystems; reactions are grouped by the KEGG pathway of their KEGG reaction, so a group may be only a fragment of its pathway. Arrows are two-way because the pipeline did not curate directions.

1. ATP:D-glucose 6-phosphotransferase (MNXR2720_i), EC 2.7.1.1, 2.7.1.2
   H(+) + beta-D-glucose 6-phosphate(2-) + ADP <=> ATP + D-glucopyranose  (intracellular)
   Genes: LC705_01688

2. 1D-myo-Inositol 3-phosphate phosphohydrolase (MNXR3546_i), EC 3.1.3.25
   H2O + 1D-myo-inositol 3-phosphate(2-) <=> myo-inositol + phosphate  (intracellular)
   Genes: LC705_01340

3. myo-Inositol:NAD+ 2-oxidoreductase (MNXR3109_i), EC 1.1.1.18
   H(+) + NADH(2-) + 2,4,6/3,5-pentahydroxycyclohexanone <=> myo-inositol + NAD(+)  (intracellular)
   Genes: LC705_00257 or LC705_00258

4. dTDP-6-deoxy-L-talose:NADP+ 4-oxidoreductase (MNXR19172_i), EC 1.1.1.133, 1.1.1.134
   H(+) + dTDP-4-dehydro-6-deoxy-L-mannose(2-) + NADPH <=> NADP(+) + dTDP-6-deoxy-beta-L-mannose  (intracellular)
   Genes: LC705_02037 or MetaCyc_GHIC_2495_MONOMER

5. dTDP-4-dehydro-6-deoxy-D-glucose 3,5-epimerase (MNXR20325_i), EC 5.1.3.13
   dTDP-4-dehydro-6-deoxy-L-mannose(2-) <=> dTDP-4-dehydro-6-deoxy-alpha-D-glucose  (intracellular)
   Genes: LC705_00098 or LC705_02039 or MetaCyc_GHIC_2493_MONOMER or MetaCyc_GHIC_2494_MONOMER

6. dTDPglucose 4,6-hydro-lyase (MNXR5009_i), EC 4.2.1.46
   H2O + dTDP-4-dehydro-6-deoxy-alpha-D-glucose <=> dTDP-alpha-D-glucose  (intracellular)
   Genes: LC705_02038 or MetaCyc_GHIC_2492_MONOMER

7. dTTP:alpha-D-glucose-1-phosphate thymidylyltransferase (MNXR31449_i), EC 2.7.7.24, 2.7.7.33
   H(+) + diphosphate(3-) + dTDP-alpha-D-glucose <=> H(+) + dTTP(3-) + alpha-D-glucose 1-phosphate(2-)  (intracellular)
   Genes: LC705_02040 or MetaCyc_GHIC_2491_MONOMER

8. alpha-D-Glucose 1-phosphate 1,6-phosphomutase (MNXR53829_i), EC 5.4.2.2, 5.4.2.5
   beta-D-glucose 6-phosphate(2-) <=> alpha-D-glucose 1-phosphate(2-)  (intracellular)
   Genes: LC705_00969